# Nitrogen cycle - Rhodococcus pyridinivorans SB3094
KEGG pathway rpy01310
Organism: Rhodococcus pyridinivorans SB3094 (Prokaryotes > Bacteria > Actinomycetota > Rhodococcus)
Projected from a reference pathway through KEGG orthologs, so not all of it need apply to this organism.
Class: Pathway map

## Dissimilatory nitrate reduction, nitrate => ammonia (module M00530, complete in this genome)
1. Nitrate => Nitrite. Nitrite + Acceptor + H2O <=> Nitrate + Reduced acceptor (R00798, EC 1.7.99.-). Catalysed by nitrate reductase / nitrite oxidoreductase, alpha subunit: narZ (Y013_01360); nitrate reductase / nitrite oxidoreductase, beta subunit: narY (Y013_01365); nitrate reductase gamma subunit: Y013_01375. Alternatively: Nitrate + Hydroquinone <=> Nitrite + Quinone + H2O (R09497, EC 1.7.5.1). Catalysed by nitrate reductase / nitrite oxidoreductase, alpha subunit: narZ; nitrate reductase / nitrite oxidoreductase, beta subunit: narY; nitrate reductase gamma subunit: Y013_01375.
2. Nitrite => Ammonia. Ammonia + 3 NAD+ + 2 H2O <=> Nitrite + 3 NADH + 3 H+ (R00787, EC 1.7.1.15). Catalysed by nitrite reductase (NADH) large subunit: Y013_07415; nitrite reductase (NADH) small subunit: Y013_07410.

## Modules complete in this genome
  Dissimilatory nitrate reduction, nitrate => ammonia (M00530)
